One subsystem of AGORA2 Clostridium sp ATCC 29733, a genome-scale metabolic model of Clostridium sp ATCC 29733, version 2.01: 114 reactions and 15 genes.

1. anteisoheptadecanoyl-UDP-glucosyltransferase (monoglucosyl)
   1,2-Dianteisoheptadecanoyl-sn-glycerol + UDPglucose <=> proton + Monoglucosyl-1,2 dianteisoheptadecanoylglycerol + UDP  (cytosol)
   Genes: HMPREF0262_RS03460 or HMPREF0262_RS11170
   MetaNetX MNXR80529

2. anteisoheptadecanoyl-UDP-glucosyltransferase (diglucosyl)
   Monoglucosyl-1,2 dianteisoheptadecanoylglycerol + UDPglucose <=> Diglucosyl-1,2 dianteisoheptadecanoylglycerol + proton + UDP  (cytosol)
   Genes: HMPREF0262_RS11170 or HMPREF0262_RS03460
   MetaNetX MNXR80520

3. anteisopentadecanoyl-UDP-glucosyltransferase (monoglucosyl)
   1,2-Dianteisopentadecanoyl-sn-glycerol + UDPglucose <=> proton + Monoglucosyl-1,2 dianteisopentadecanoylglycerol + UDP  (cytosol)
   Genes: HMPREF0262_RS11170 or HMPREF0262_RS03460
   MetaNetX MNXR80532

4. anteisopentadecanoyl-UDP-glucosyltransferase (diglucosyl)
   Monoglucosyl-1,2 dianteisopentadecanoylglycerol + UDPglucose <=> Diglucosyl-1,2 dianteisopentadecanoylglycerol + proton + UDP  (cytosol)
   Genes: HMPREF0262_RS03460 or HMPREF0262_RS11170
   MetaNetX MNXR80523

5. Glycerophosphodiester Phosphodiesterase (Glycerophosphocholine), EC 3.1.4.2, 3.1.4.46
   sn-Glycero-3-phosphocholine + Water => Choline + Glycerol 3-phosphate + proton  (cytosol)
   Genes: HMPREF0262_RS00565
   Rhea 16064; KEGG R01030; MetaNetX MNXR100410

6. glycerol-3-phosphate acyltransferase (C12:0), EC 2.3.1.15
   Dodecanoyl-ACP (n-C12:0ACP) + Glycerol 3-phosphate => 1-acyl-sn-glycerol 3-phosphate(2-) + acyl carrier protein  (cytosol)
   Genes: HMPREF0262_RS03465 or HMPREF0262_RS07385
   MetaNetX MNXR55513

7. 1-tetradecanoyl-sn-glycerol 3-phosphate O-acyltransferase (n-C12:0), EC 2.3.1.51
   1-acyl-sn-glycerol 3-phosphate(2-) + Dodecanoyl-ACP (n-C12:0ACP) => acyl carrier protein + 1,2-didodecanoyl-sn-glycerol 3-phosphate  (cytosol)
   Genes: HMPREF0262_RS08975
   MetaNetX MNXR68311

8. CDP-diacylglycerol synthetase (n-C12:0), EC 2.7.7.41
   CTP + proton + 1,2-didodecanoyl-sn-glycerol 3-phosphate => CDP-1,2-didodecanoylglycerol + Diphosphate  (cytosol)
   Genes: HMPREF0262_RS03000
   MetaNetX MNXR68647

9. Phosphatidylglycerol synthase (n-C12:0), EC 2.7.8.5
   CDP-1,2-didodecanoylglycerol + Glycerol 3-phosphate => CMP + proton + Phosphatidylglycerophosphate (didodecanoyl, n-C12:0)  (cytosol)
   Genes: HMPREF0262_RS08535 or HMPREF0262_RS11095
   MetaNetX MNXR69692

10. Lysophospholipase L1 (2-acylglycerophosphotidate, n-C12:0), EC 3.1.1.5
   1-acyl-sn-glycerol 3-phosphate(2-) + Water => laurate + Glycerol 3-phosphate + proton  (cytosol)
   Genes: HMPREF0262_RS08655
   MetaNetX MNXR3269

11. glycerol-3-phosphate acyltransferase (C14:0), EC 2.3.1.15
   Glycerol 3-phosphate + Myristoyl-ACP (n-C14:0ACP) => 1-tetradecanoyl-sn-glycerol 3-phosphate + acyl carrier protein  (cytosol)
   Genes: HMPREF0262_RS03465
   MetaNetX MNXR69065

12. myristoyl-1-acylglycerol-3-phosphate O-acyltransferase, EC 2.3.1.51
   1-tetradecanoyl-sn-glycerol 3-phosphate + Tetradecanoyl-CoA (n-C14:0CoA) => Coenzyme A + 1,2-ditetradecanoyl-sn-glycerol 3-phosphate  (cytosol)
   Genes: HMPREF0262_RS08975
   MetaNetX MNXR94333

13. CDP-diacylglycerol synthetase (n-C14:0), EC 2.7.7.41
   CTP + proton + 1,2-ditetradecanoyl-sn-glycerol 3-phosphate => CDP-1,2-ditetradecanoylglycerol + Diphosphate  (cytosol)
   Genes: HMPREF0262_RS03000
   MetaNetX MNXR82152

14. Phosphatidylglycerol synthase (n-C14:0), EC 2.7.8.5
   CDP-1,2-ditetradecanoylglycerol + Glycerol 3-phosphate => CMP + proton + Phosphatidylglycerophosphate (ditetradecanoyl, n-C14:0)  (cytosol)
   Genes: HMPREF0262_RS08535 or HMPREF0262_RS11095
   MetaNetX MNXR69693

15. 1-tetradecanoyl-sn-glycerol 3-phosphate O-acyltransferase (n-C14:0), EC 2.3.1.51
   1-tetradecanoyl-sn-glycerol 3-phosphate + Myristoyl-ACP (n-C14:0ACP) => acyl carrier protein + 1,2-ditetradecanoyl-sn-glycerol 3-phosphate  (cytosol)
   Genes: HMPREF0262_RS08975 or HMPREF0262_RS12575
   MetaNetX MNXR81582

16. Lysophospholipase L1 (2-acylglycerophosphotidate, n-C14:0), EC 3.1.1.5
   1-tetradecanoyl-sn-glycerol 3-phosphate + Water => Glycerol 3-phosphate + proton + tetradecanoate (n-C14:0)  (cytosol)
   Genes: HMPREF0262_RS08655
   MetaNetX MNXR3270

17. glycerol-3-phosphate acyltransferase (C14:1), EC 2.3.1.15
   Glycerol 3-phosphate + cis-tetradec-7-enoyl-[acyl-carrier protein] (n-C14:1) => 1-tetradec-7-enoyl-sn-glycerol 3-phosphate + acyl carrier protein  (cytosol)
   Genes: HMPREF0262_RS03465 or HMPREF0262_RS07385
   MetaNetX MNXR69066

18. 1-tetradec-7-enoyl-sn-glycerol 3-phosphate O-acyltransferase (n-C14:1), EC 2.3.1.51
   1-tetradec-7-enoyl-sn-glycerol 3-phosphate + cis-tetradec-7-enoyl-[acyl-carrier protein] (n-C14:1) => acyl carrier protein + 1,2-ditetradec-7-enoyl-sn-glycerol 3-phosphate  (cytosol)
   Genes: HMPREF0262_RS08975
   MetaNetX MNXR68313

19. CDP-diacylglycerol synthetase (n-C14:1), EC 2.7.7.41
   CTP + proton + 1,2-ditetradec-7-enoyl-sn-glycerol 3-phosphate => CDP-1,2-ditetradec-7-enoylglycerol + Diphosphate  (cytosol)
   Genes: HMPREF0262_RS03000
   MetaNetX MNXR68649

20. Phosphatidylglycerol synthase (n-C14:1), EC 2.7.8.5
   CDP-1,2-ditetradec-7-enoylglycerol + Glycerol 3-phosphate => CMP + proton + Phosphatidylglycerophosphate (ditetradec-7-enoyl, n-C14:1)  (cytosol)
   Genes: HMPREF0262_RS11095 or HMPREF0262_RS08535
   MetaNetX MNXR69694

21. Lysophospholipase L1 (2-acylglycerophosphotidate, n-C14:1), EC 3.1.1.5
   1-tetradec-7-enoyl-sn-glycerol 3-phosphate + Water => Glycerol 3-phosphate + proton + tetradecenoate (n-C14:1)  (cytosol)
   Genes: HMPREF0262_RS08655
   MetaNetX MNXR69333

22. glycerol-3-phosphate acyltransferase (C16:0), EC 2.3.1.15
   Glycerol 3-phosphate + Palmitoyl-ACP (n-C16:0ACP) => 1-hexadecanoyl-sn-glycerol 3-phosphate + acyl carrier protein  (cytosol)
   Genes: HMPREF0262_RS03465 or HMPREF0262_RS07385
   MetaNetX MNXR69067

23. palmitoyl-1-acylglycerol-3-phosphate O-acyltransferase, EC 2.3.1.51
   1-hexadecanoyl-sn-glycerol 3-phosphate + Palmitoyl-CoA (n-C16:0CoA) => Coenzyme A + 1,2-dihexadecanoyl-sn-glycerol 3-phosphate  (cytosol)
   Genes: HMPREF0262_RS08975
   MetaNetX MNXR94332

24. CDP-diacylglycerol synthetase (n-C16:0), EC 2.7.7.41
   CTP + proton + 1,2-dihexadecanoyl-sn-glycerol 3-phosphate => CDP-1,2-dihexadecanoylglycerol + Diphosphate  (cytosol)
   Genes: HMPREF0262_RS03000
   MetaNetX MNXR82153

25. Phosphatidylglycerol synthase (n-C16:0), EC 2.7.8.5
   CDP-1,2-dihexadecanoylglycerol + Glycerol 3-phosphate => CMP + proton + Phosphatidylglycerophosphate (dihexadecanoyl, n-C16:0)  (cytosol)
   Genes: HMPREF0262_RS11095 or HMPREF0262_RS08535
   MetaNetX MNXR69695

26. 1-hexadecanoyl-sn-glycerol 3-phosphate O-acyltransferase (n-C16:0), EC 2.3.1.51
   1-hexadecanoyl-sn-glycerol 3-phosphate + Palmitoyl-ACP (n-C16:0ACP) => acyl carrier protein + 1,2-dihexadecanoyl-sn-glycerol 3-phosphate  (cytosol)
   Genes: HMPREF0262_RS08975
   MetaNetX MNXR81583

27. Lysophospholipase L1 (2-acylglycerophosphotidate, n-C16:0), EC 3.1.1.5
   1-hexadecanoyl-sn-glycerol 3-phosphate + Water => Glycerol 3-phosphate + proton + Hexadecanoate (n-C16:0)  (cytosol)
   Genes: HMPREF0262_RS08655
   MetaNetX MNXR69334

28. glycerol-3-phosphate acyltransferase (C16:1), EC 2.3.1.15
   Glycerol 3-phosphate + cis-hexadec-9-enoyl-[acyl-carrier protein] (n-C16:1) => 1-hexadec-9-enoyl-sn-glycerol 3-phosphate + acyl carrier protein  (cytosol)
   Genes: HMPREF0262_RS03465
   MetaNetX MNXR82925

29. 1-hexadec-7-enoyl-sn-glycerol 3-phosphate O-acyltransferase (n-C16:1), EC 2.3.1.51
   1-hexadec-9-enoyl-sn-glycerol 3-phosphate + cis-hexadec-9-enoyl-[acyl-carrier protein] (n-C16:1) => acyl carrier protein + 1,2-dihexadec-9-enoyl-sn-glycerol 3-phosphate  (cytosol)
   Genes: HMPREF0262_RS08975
   MetaNetX MNXR81585

30. CDP-diacylglycerol synthetase (n-C16:1), EC 2.7.7.41
   CTP + proton + 1,2-dihexadec-9-enoyl-sn-glycerol 3-phosphate => CDP-1,2-dihexadec-9-enoylglycerol + Diphosphate  (cytosol)
   Genes: HMPREF0262_RS03000
   MetaNetX MNXR68652

31. Phosphatidylglycerol synthase (n-C16:1), EC 2.7.8.5
   CDP-1,2-dihexadec-9-enoylglycerol + Glycerol 3-phosphate => CMP + proton + Phosphatidylglycerophosphate (dihexadec-9-enoyl, n-C16:1)  (cytosol)
   Genes: HMPREF0262_RS11095 or HMPREF0262_RS08535
   MetaNetX MNXR69697

32. Lysophospholipase L1 (2-acylglycerophosphotidate, n-C16:1), EC 3.1.1.5
   1-hexadec-9-enoyl-sn-glycerol 3-phosphate + Water => Glycerol 3-phosphate + proton + Hexadecenoate (n-C16:1)  (cytosol)
   Genes: HMPREF0262_RS08655
   MetaNetX MNXR80380

33. glycerol-3-phosphate acyltransferase (C18:0), EC 2.3.1.15
   Glycerol 3-phosphate + Octadecanoyl-ACP (n-C18:0ACP) => 1-octadecanoyl-sn-glycerol 3-phosphate + acyl carrier protein  (cytosol)
   Genes: HMPREF0262_RS03465
   MetaNetX MNXR82926

34. stearoyl-1-acylglycerol-3-phosphate O-acyltransferase, EC 2.3.1.51
   1-octadecanoyl-sn-glycerol 3-phosphate + Stearoyl-CoA (n-C18:0CoA) => Coenzyme A + 1,2-dioctadecanoyl-sn-glycerol 3-phosphate  (cytosol)
   Genes: HMPREF0262_RS08975
   MetaNetX MNXR94334

35. CDP-diacylglycerol synthetase (n-C18:0), EC 2.7.7.41
   CTP + proton + 1,2-dioctadecanoyl-sn-glycerol 3-phosphate => CDP-1,2-dioctadecanoylglycerol + Diphosphate  (cytosol)
   Genes: HMPREF0262_RS03000
   MetaNetX MNXR82154

36. Phosphatidylglycerol synthase (n-C18:0), EC 2.7.8.5
   CDP-1,2-dioctadecanoylglycerol + Glycerol 3-phosphate => CMP + proton + Phosphatidylglycerophosphate (dioctadecanoyl, n-C18:0)  (cytosol)
   Genes: HMPREF0262_RS11095 or HMPREF0262_RS08535
   MetaNetX MNXR69698

37. phosphatidylglycerol phosphate phosphatase (n-C18:0), EC 3.1.3.27
   Water + Phosphatidylglycerophosphate (dioctadecanoyl, n-C18:0) => Phosphatidylglycerol (dioctadecanoyl, n-C18:0) + hydrogenphosphate  (cytosol)
   MetaNetX MNXR69686

38. stearoyl-cardiolipin synthase, EC 2.7.8.-
   2 Phosphatidylglycerol (dioctadecanoyl, n-C18:0) <=> cardiolipin (tetraoctadecanoyl, n-C18:0) + Glycerol  (cytosol)
   MetaNetX MNXR80555

39. Glycerol Kinase, EC 2.7.1.30
   ATP + Glycerol => ADP + Glycerol 3-phosphate + proton  (cytosol)
   Genes: HMPREF0262_RS02430
   Rhea 21647; KEGG R00847; MetaNetX MNXR100348

40. glycerol-3-phosphate acyltransferase (C18:1), EC 2.3.1.15
   Glycerol 3-phosphate + cis-octadec-11-enoyl-[acyl-carrier protein] (n-C18:1) => 1-octadec-11-enoyl-sn-glycerol 3-phosphate + acyl carrier protein  (cytosol)
   Genes: HMPREF0262_RS03465
   MetaNetX MNXR82928

41. 1-octadec-7-enoyl-sn-glycerol 3-phosphate O-acyltransferase (n-C18:1), EC 2.3.1.51
   1-octadec-11-enoyl-sn-glycerol 3-phosphate + cis-octadec-11-enoyl-[acyl-carrier protein] (n-C18:1) => acyl carrier protein + 1,2-dioctadec-11-enoyl-sn-glycerol 3-phosphate  (cytosol)
   Genes: HMPREF0262_RS08975 or HMPREF0262_RS12575
   MetaNetX MNXR81588

42. CDP-diacylglycerol synthetase (n-C18:1), EC 2.7.7.41
   CTP + proton + 1,2-dioctadec-11-enoyl-sn-glycerol 3-phosphate => CDP-1,2-dioctadec-11-enoylglycerol + Diphosphate  (cytosol)
   Genes: HMPREF0262_RS03000
   MetaNetX MNXR68654

43. Phosphatidylglycerol synthase (n-C18:1), EC 2.7.8.5
   CDP-1,2-dioctadec-11-enoylglycerol + Glycerol 3-phosphate => CMP + proton + Phosphatidylglycerophosphate (dioctadec-11-enoyl, n-C18:1)  (cytosol)
   Genes: HMPREF0262_RS11095 or HMPREF0262_RS08535
   MetaNetX MNXR69699

44. Lysophospholipase L1 (2-acylglycerophosphotidate, n-C18:1), EC 3.1.1.5
   1-octadec-11-enoyl-sn-glycerol 3-phosphate + Water => Glycerol 3-phosphate + proton + octadecenoate (n-C18:1)  (cytosol)
   Genes: HMPREF0262_RS08655
   MetaNetX MNXR69337

45. anteisopentadecanoyl-glycerol-3-phosphate O-acyltransferase, EC 2.3.1.15
   fa4coa,Anteiso-C15:0 CoA Anteisopentadecanoyl-CoA + Glycerol 3-phosphate + proton => 1-anteisopentadecanoyl-sn-glycerol 3-phosphate (12-methyl-tetradecanoyl, anteiso-C15) + Coenzyme A  (cytosol)
   Genes: HMPREF0262_RS03465
   MetaNetX MNXR28666

46. anteisopentadecanoyl-1-acylglycerol-3-phosphate O-acyltransferase, EC 2.3.1.51
   1-anteisopentadecanoyl-sn-glycerol 3-phosphate (12-methyl-tetradecanoyl, anteiso-C15) + fa4coa,Anteiso-C15:0 CoA Anteisopentadecanoyl-CoA => Coenzyme A + proton + 1,2-dianteisopentadecanoyl-sn-glycerol 3-phosphate (12-methyl-tetradecanoyl, anteiso-C15)  (cytosol)
   Genes: HMPREF0262_RS08975
   MetaNetX MNXR28675

47. anteisopentadecanoyl-phosphatidate cytidylyltransferase, EC 2.7.7.41
   CTP + proton + 1,2-dianteisopentadecanoyl-sn-glycerol 3-phosphate (12-methyl-tetradecanoyl, anteiso-C15) => CDP-1,2-dianteisopentadecanoylglycerol (12-methyl-tetradecanoyl, anteiso-C15) + Diphosphate  (cytosol)
   Genes: HMPREF0262_RS03000
   MetaNetX MNXR80505

48. anteisopentadecanoyl-CDPdiacylglycerolsn-glycerol-3-phosphate 3-phosphatidyltransferase, EC 2.7.8.5
   CDP-1,2-dianteisopentadecanoylglycerol (12-methyl-tetradecanoyl, anteiso-C15) + Glycerol 3-phosphate => CMP + proton + Phosphatidylglycerophosphate (12-methyl-tetradecanoyl, anteiso-C15)  (cytosol)
   Genes: HMPREF0262_RS08535 or HMPREF0262_RS11095
   MetaNetX MNXR28720

49. anteisoheptadecanoyl-glycerol-3-phosphate O-acyltransferase, EC 2.3.1.15
   fa12coa,Anteiso-C17:0 CoA Anteisoheptadecanoyl-CoA + Glycerol 3-phosphate => 1-anteisoheptadecanoyl-sn-glycerol 3-phosphate (14-methyl-hexadecanoyl, anteiso-C17) + Coenzyme A  (cytosol)
   Genes: HMPREF0262_RS03465
   MetaNetX MNXR28663

50. anteisoheptadecanoyl-1-acylglycerol-3-phosphate O-acyltransferase, EC 2.3.1.51
   1-anteisoheptadecanoyl-sn-glycerol 3-phosphate (14-methyl-hexadecanoyl, anteiso-C17) + fa12coa,Anteiso-C17:0 CoA Anteisoheptadecanoyl-CoA => Coenzyme A + 1,2-dianteisoheptadecanoyl-sn-glycerol 3-phosphate (14-methyl-hexadecanoyl, anteiso-C17)  (cytosol)
   Genes: HMPREF0262_RS08975
   MetaNetX MNXR28671

51. anteisoheptadecanoyl-phosphatidate cytidylyltransferase, EC 2.7.7.41
   CTP + proton + 1,2-dianteisoheptadecanoyl-sn-glycerol 3-phosphate (14-methyl-hexadecanoyl, anteiso-C17) => CDP-1,2-dianteisoheptadecanoylglycerol (14-methyl-hexadecanoyl, anteiso-C17) + Diphosphate  (cytosol)
   Genes: HMPREF0262_RS03000
   MetaNetX MNXR80502

52. anteisoheptadecanoyl-CDPdiacylglycerolsn-glycerol-3-phosphate 3-phosphatidyltransferase, EC 2.7.8.5
   CDP-1,2-dianteisoheptadecanoylglycerol (14-methyl-hexadecanoyl, anteiso-C17) + Glycerol 3-phosphate => CMP + proton + Phosphatidylglycerophosphate (14-methyl-hexadecanoyl, anteiso-C17)  (cytosol)
   Genes: HMPREF0262_RS08535 or HMPREF0262_RS11095
   MetaNetX MNXR28717

53. isotetradecanoyl-glycerol-3-phosphate O-acyltransferase, EC 2.3.1.15
   Glycerol 3-phosphate + proton + fa1coa,Iso-C14:0 CoA Isotetradecanoyl-CoA => 1-isotetradecanoyl-sn-glycerol 3-phosphate (12-methyl-tridecanoyl, iso-C14) + Coenzyme A  (cytosol)
   Genes: HMPREF0262_RS03465
   MetaNetX MNXR28664

54. isotetradecanoyl-1-acylglycerol-3-phosphate O-acyltransferase, EC 2.3.1.51
   1-isotetradecanoyl-sn-glycerol 3-phosphate (12-methyl-tridecanoyl, iso-C14) + fa1coa,Iso-C14:0 CoA Isotetradecanoyl-CoA => Coenzyme A + proton + 1,2-diisotetradecanoyl-sn-glycerol 3-phosphate (12-methyl-tridecanoyl, iso-C14)  (cytosol)
   Genes: HMPREF0262_RS08975
   MetaNetX MNXR28673

55. isotetradecanoyl-phosphatidate cytidylyltransferase, EC 2.7.7.41
   CTP + proton + 1,2-diisotetradecanoyl-sn-glycerol 3-phosphate (12-methyl-tridecanoyl, iso-C14) => CDP-1,2-diisotetradecanoylglycerol (12-methyl-tridecanoyl, iso-C14) + Diphosphate  (cytosol)
   Genes: HMPREF0262_RS03000
   MetaNetX MNXR80503

56. isotetradecanoyl-CDPdiacylglycerolsn-glycerol-3-phosphate 3-phosphatidyltransferase, EC 2.7.8.5
   CDP-1,2-diisotetradecanoylglycerol (12-methyl-tridecanoyl, iso-C14) + Glycerol 3-phosphate => CMP + proton + Phosphatidylglycerophosphate (12-methyltridecanoyl, iso-C14)  (cytosol)
   Genes: HMPREF0262_RS08535 or HMPREF0262_RS11095
   MetaNetX MNXR28718

57. isopentadecanoyl-glycerol-3-phosphate O-acyltransferase, EC 2.3.1.15
   Glycerol 3-phosphate + proton + fa3coa,Iso-C15:0 CoA Isopentadecanoyl-CoA => 1-isopentadecanoyl-sn-glycerol 3-phosphate (13-methyl-tetradecanoyl, iso-C15) + Coenzyme A  (cytosol)
   Genes: HMPREF0262_RS03465
   MetaNetX MNXR28665

58. isopentadecanoyl-1-acylglycerol-3-phosphate O-acyltransferase, EC 2.3.1.51
   1-isopentadecanoyl-sn-glycerol 3-phosphate (13-methyl-tetradecanoyl, iso-C15) + fa3coa,Iso-C15:0 CoA Isopentadecanoyl-CoA => Coenzyme A + proton + 1,2-diisopentadecanoyl-sn-glycerol 3-phosphate (13-methyl-tetradecanoyl, iso-C15)  (cytosol)
   Genes: HMPREF0262_RS08975
   MetaNetX MNXR28674

59. isopentadecanoyl-phosphatidate cytidylyltransferase, EC 2.7.7.41
   CTP + proton + 1,2-diisopentadecanoyl-sn-glycerol 3-phosphate (13-methyl-tetradecanoyl, iso-C15) => CDP-1,2-diisopentadecanoylglycerol (13-methyl-tetradecanoyl, iso-C15) + Diphosphate  (cytosol)
   Genes: HMPREF0262_RS03000
   MetaNetX MNXR80504

60. isopentadecanoyl-CDPdiacylglycerolsn-glycerol-3-phosphate 3-phosphatidyltransferase, EC 2.7.8.5
   CDP-1,2-diisopentadecanoylglycerol (13-methyl-tetradecanoyl, iso-C15) + Glycerol 3-phosphate => CMP + proton + Phosphatidylglycerophosphate (13-methyltetradecanoyl, iso-C15)  (cytosol)
   Genes: HMPREF0262_RS11095 or HMPREF0262_RS08535
   MetaNetX MNXR28719

61. isohexadecanoyl-glycerol-3-phosphate O-acyltransferase, EC 2.3.1.15
   Glycerol 3-phosphate + proton + fa6coa,Iso-C16:0 CoA Isohexadecanoyl-CoA => 1-isohexadecanoyl-sn-glycerol 3-phosphate (14-methyl-pentadecanoyl, iso-C16) + Coenzyme A  (cytosol)
   Genes: HMPREF0262_RS03465
   MetaNetX MNXR28667

62. isohexadecanoyl-1-acylglycerol-3-phosphate O-acyltransferase, EC 2.3.1.51
   1-isohexadecanoyl-sn-glycerol 3-phosphate (14-methyl-pentadecanoyl, iso-C16) + fa6coa,Iso-C16:0 CoA Isohexadecanoyl-CoA => Coenzyme A + proton + 1,2-diisohexadecanoyl-sn-glycerol 3-phosphate (14-methyl-pentadecanoyl, iso-C16)  (cytosol)
   Genes: HMPREF0262_RS08975
   MetaNetX MNXR28676

63. isohexadecanoyl-phosphatidate cytidylyltransferase, EC 2.7.7.41
   CTP + proton + 1,2-diisohexadecanoyl-sn-glycerol 3-phosphate (14-methyl-pentadecanoyl, iso-C16) => CDP-1,2-diisohexadecanoylglycerol (14-methyl-pentadecanoyl, iso-C16) + Diphosphate  (cytosol)
   Genes: HMPREF0262_RS03000
   MetaNetX MNXR80506

64. isohexadecanoyl-CDPdiacylglycerolsn-glycerol-3-phosphate 3-phosphatidyltransferase, EC 2.7.8.5
   CDP-1,2-diisohexadecanoylglycerol (14-methyl-pentadecanoyl, iso-C16) + Glycerol 3-phosphate => CMP + proton + Phosphatidylglycerophosphate (14-methylpentadecanoyl, iso-C16)  (cytosol)
   Genes: HMPREF0262_RS11095 or HMPREF0262_RS08535
   MetaNetX MNXR28721

65. isoheptadecanoyl-glycerol-3-phosphate O-acyltransferase, EC 2.3.1.15
   Glycerol 3-phosphate + fa11coa, Iso-C17:0 CoA Isoheptadecanoyl-CoA => 1-isoheptadecanoyl-sn-glycerol 3-phosphate (15-methyl-hexadecanoyl, iso-C17) + Coenzyme A  (cytosol)
   Genes: HMPREF0262_RS03465
   MetaNetX MNXR28662

66. isoheptadecanoyl-1-acylglycerol-3-phosphate O-acyltransferase, EC 2.3.1.51
   1-isoheptadecanoyl-sn-glycerol 3-phosphate (15-methyl-hexadecanoyl, iso-C17) + fa11coa, Iso-C17:0 CoA Isoheptadecanoyl-CoA => Coenzyme A + 1,2-diisoheptadecanoyl-sn-glycerol 3-phosphate (15-methyl-hexadecanoyl, iso-C17)  (cytosol)
   Genes: HMPREF0262_RS08975
   MetaNetX MNXR28672

67. isoheptadecanoyl-phosphatidate cytidylyltransferase, EC 2.7.7.41
   CTP + proton + 1,2-diisoheptadecanoyl-sn-glycerol 3-phosphate (15-methyl-hexadecanoyl, iso-C17) => CDP-1,2-diisoheptadecanoylglycerol (15-methyl-hexadecanoyl, iso-C17) + Diphosphate  (cytosol)
   Genes: HMPREF0262_RS03000
   MetaNetX MNXR80501

68. isoheptadecanoyl-CDPdiacylglycerolsn-glycerol-3-phosphate 3-phosphatidyltransferase, EC 2.7.8.5
   CDP-1,2-diisoheptadecanoylglycerol (15-methyl-hexadecanoyl, iso-C17) + Glycerol 3-phosphate => CMP + proton + Phosphatidylglycerophosphate (15-methyl-hexadecanoyl, iso-C17)  (cytosol)
   Genes: HMPREF0262_RS11095 or HMPREF0262_RS08535
   MetaNetX MNXR28716

69. glycerol-3-phosphate cytidylyltransferase, EC 2.7.7.39
   CTP + Glycerol 3-phosphate + proton => CDPglycerol + Diphosphate  (cytosol)
   MetaNetX MNXR99874

70. Glycerol-3-Phosphate Dehydrogenase (NAD), EC 1.1.1.94
   Glycerol 3-phosphate + Nicotinamide adenine dinucleotide <=> Dihydroxyacetone phosphate + proton + Nicotinamide adenine dinucleotide - reduced  (cytosol)
   Genes: HMPREF0262_RS12255
   MetaNetX MNXR2438

71. glycerol-3-phosphate dehydrogenase (NADP), EC 1.1.1.94
   Glycerol 3-phosphate + Nicotinamide adenine dinucleotide phosphate => Dihydroxyacetone phosphate + proton + Nicotinamide adenine dinucleotide phosphate - reduced  (cytosol)
   Genes: HMPREF0262_RS12255
   Rhea 11099; KEGG R00844; MetaNetX MNXR99877

72. Phosphatidylserine syntase (n-C18:0), EC 2.7.8.8
   CDP-1,2-dioctadecanoylglycerol + L-serine => CMP + proton + phosphatidylserine (dioctadecanoyl, n-C18:0)  (cytosol)
   MetaNetX MNXR69817

73. Phosphatidylserine decarboxylase (n-C18:0), EC 4.1.1.65
   proton + phosphatidylserine (dioctadecanoyl, n-C18:0) => Carbon dioxide + phosphatidylethanolamine (dioctadecanoyl, n-C18:0)  (cytosol)
   MetaNetX MNXR69806

74. 1-octadecanoyl-sn-glycerol 3-phosphate O-acyltransferase (n-C18:0), EC 2.3.1.51
   1-octadecanoyl-sn-glycerol 3-phosphate + Octadecanoyl-ACP (n-C18:0ACP) => acyl carrier protein + 1,2-dioctadecanoyl-sn-glycerol 3-phosphate  (cytosol)
   Genes: HMPREF0262_RS08975
   MetaNetX MNXR81586

75. Lysophospholipase L1 (2-acylglycerophosphotidate, n-C18:0), EC 3.1.1.5
   1-octadecanoyl-sn-glycerol 3-phosphate + Water => Glycerol 3-phosphate + proton + octadecanoate (n-C18:0)  (cytosol)
   Genes: HMPREF0262_RS08655
   MetaNetX MNXR69336

76. Glycerophosphodiester phosphodiesterase (Glycerophosphoserine), EC 3.1.4.46
   Glycerophosphoserine + Water => Glycerol 3-phosphate + proton + L-serine  (cytosol)
   Genes: HMPREF0262_RS00565

77. Lysophospholipase L1 (2-acylglycerophosphoethanolamine, n-C12:0), EC 3.1.1.5
   1-Acyl-sn-glycero-3-phosphoethanolamine (n-C12:0) + Water => laurate + sn-Glycero-3-phosphoethanolamine + proton  (cytosol)
   Genes: HMPREF0262_RS08655
   MetaNetX MNXR94194

78. Glycerophosphodiester phosphodiesterase (Glycerophosphoethanolamine), EC 3.1.4.46
   sn-Glycero-3-phosphoethanolamine + Water => Ethanolamine + Glycerol 3-phosphate + proton  (cytosol)
   Genes: HMPREF0262_RS00565
   MetaNetX MNXR2803

79. Lysophospholipase L1 (2-acylglycerophosphoethanolamine, n-C14:0), EC 3.1.1.5
   1-Acyl-sn-glycero-3-phosphoethanolamine (n-C14:0) + Water => sn-Glycero-3-phosphoethanolamine + proton + tetradecanoate (n-C14:0)  (cytosol)
   Genes: HMPREF0262_RS08655
   MetaNetX MNXR3277

80. Lysophospholipase L1 (2-acylglycerophosphoethanolamine, n-C14:1), EC 3.1.1.5
   1-Acyl-sn-glycero-3-phosphoethanolamine (n-C14:1) + Water => sn-Glycero-3-phosphoethanolamine + proton + tetradecenoate (n-C14:1)  (cytosol)
   Genes: HMPREF0262_RS08655
   MetaNetX MNXR94195

81. Lysophospholipase L1 (2-acylglycerophosphoethanolamine, n-C16:0), EC 3.1.1.5
   1-Acyl-sn-glycero-3-phosphoethanolamine (n-C16:0) + Water => sn-Glycero-3-phosphoethanolamine + proton + Hexadecanoate (n-C16:0)  (cytosol)
   Genes: HMPREF0262_RS08655
   MetaNetX MNXR3279

82. Lysophospholipase L1 (2-acylglycerophosphoethanolamine, n-C16:1), EC 3.1.1.5
   1-Acyl-sn-glycero-3-phosphoethanolamine (n-C16:1) + Water => sn-Glycero-3-phosphoethanolamine + proton + Hexadecenoate (n-C16:1)  (cytosol)
   Genes: HMPREF0262_RS08655
   MetaNetX MNXR94196

83. Lysophospholipase L1 (2-acylglycerophosphoethanolamine, n-C18:0), EC 3.1.1.5
   1-Acyl-sn-glycero-3-phosphoethanolamine (n-C18:0) + Water => sn-Glycero-3-phosphoethanolamine + proton + octadecanoate (n-C18:0)  (cytosol)
   Genes: HMPREF0262_RS08655
   MetaNetX MNXR80382

84. Lysophospholipase L1 (2-acylglycerophosphoethanolamine, n-C18:1), EC 3.1.1.5
   1-Acyl-sn-glycero-3-phosphoethanolamine (n-C18:1) + Water => sn-Glycero-3-phosphoethanolamine + proton + octadecenoate (n-C18:1)  (cytosol)
   Genes: HMPREF0262_RS08655
   MetaNetX MNXR80383

85. Lysophospholipase L1 (2-acylglycerophosphoglycerol, n-C12:0), EC 3.1.1.5
   1-Acyl-sn-glycero-3-phosphoglycerol (n-C12:0) + Water => laurate + Glycerophosphoglycerol + proton  (cytosol)
   Genes: HMPREF0262_RS08655
   MetaNetX MNXR94197

86. Glycerophosphodiester phosphodiesterase (Glycerophosphoglycerol), EC 3.1.4.46
   Glycerophosphoglycerol + Water => Glycerol 3-phosphate + Glycerol + proton  (cytosol)
   Genes: HMPREF0262_RS00565
   MetaNetX MNXR69183

87. Lysophospholipase L1 (2-acylglycerophosphoglycerol, n-C14:0), EC 3.1.1.5
   1-Acyl-sn-glycero-3-phosphoglycerol (n-C14:0) + Water => Glycerophosphoglycerol + proton + tetradecanoate (n-C14:0)  (cytosol)
   Genes: HMPREF0262_RS08655
   MetaNetX MNXR94198

88. Lysophospholipase L1 (2-acylglycerophosphoglycerol, n-C14:1), EC 3.1.1.5
   1-Acyl-sn-glycero-3-phosphoglycerol (n-C14:1) + Water => Glycerophosphoglycerol + proton + tetradecenoate (n-C14:1)  (cytosol)
   Genes: HMPREF0262_RS08655
   MetaNetX MNXR94199

89. Lysophospholipase L1 (2-acylglycerophosphoglycerol, n-C16:0), EC 3.1.1.5
   1-Acyl-sn-glycero-3-phosphoglycerol (n-C16:0) + Water => Glycerophosphoglycerol + proton + Hexadecanoate (n-C16:0)  (cytosol)
   Genes: HMPREF0262_RS08655
   MetaNetX MNXR94200

90. Lysophospholipase L1 (2-acylglycerophosphoglycerol, n-C16:1), EC 3.1.1.5
   1-Acyl-sn-glycero-3-phosphoglycerol (n-C16:1) + Water => Glycerophosphoglycerol + proton + Hexadecenoate (n-C16:1)  (cytosol)
   Genes: HMPREF0262_RS08655
   MetaNetX MNXR94201

91. Lysophospholipase L1 (2-acylglycerophosphoglycerol, n-C18:0), EC 3.1.1.5
   1-Acyl-sn-glycero-3-phosphoglycerol (n-C18:0) + Water => Glycerophosphoglycerol + proton + octadecanoate (n-C18:0)  (cytosol)
   Genes: HMPREF0262_RS08655
   MetaNetX MNXR94202

92. Lysophospholipase L1 (2-acylglycerophosphoglycerol, n-C18:1), EC 3.1.1.5
   1-Acyl-sn-glycero-3-phosphoglycerol (n-C18:1) + Water => Glycerophosphoglycerol + proton + octadecenoate (n-C18:1)  (cytosol)
   Genes: HMPREF0262_RS08655
   MetaNetX MNXR69346

93. Lysophospholipase L2 (2-acylglycerophosphotidate, n-C12:0), EC 3.1.1.5
   2-dodecanoyl-sn-glycerol 3-phosphate + Water => laurate + Glycerol 3-phosphate + 2 proton  (cytosol)
   Genes: HMPREF0262_RS08655
   MetaNetX MNXR69347

94. Lysophospholipase L2 (2-acylglycerophosphotidate, n-C14:0), EC 3.1.1.5
   2-tetradecanoyl-sn-glycerol 3-phosphate + Water => Glycerol 3-phosphate + 2 proton + tetradecanoate (n-C14:0)  (cytosol)
   Genes: HMPREF0262_RS08655
   MetaNetX MNXR69348

95. Lysophospholipase L2 (2-acylglycerophosphotidate, n-C14:1), EC 3.1.1.5
   2-tetradec-7-enoyl-sn-glycerol 3-phosphate + Water => Glycerol 3-phosphate + 2 proton + tetradecenoate (n-C14:1)  (cytosol)
   Genes: HMPREF0262_RS08655
   MetaNetX MNXR69349

96. Lysophospholipase L2 (2-acylglycerophosphotidate, n-C16:0), EC 3.1.1.5
   2-hexadecanoyl-sn-glycerol 3-phosphate + Water => Glycerol 3-phosphate + 2 proton + Hexadecanoate (n-C16:0)  (cytosol)
   Genes: HMPREF0262_RS08655
   MetaNetX MNXR83224

97. Lysophospholipase L2 (2-acylglycerophosphotidate, n-C16:1), EC 3.1.1.5
   2-hexadec-9-enoyl-sn-glycerol 3-phosphate + Water => Glycerol 3-phosphate + 2 proton + Hexadecenoate (n-C16:1)  (cytosol)
   Genes: HMPREF0262_RS08655
   MetaNetX MNXR80385

98. Lysophospholipase L2 (2-acylglycerophosphotidate, n-C18:0), EC 3.1.1.5
   2-octadecanoyl-sn-glycerol 3-phosphate + Water => Glycerol 3-phosphate + 2 proton + octadecanoate (n-C18:0)  (cytosol)
   Genes: HMPREF0262_RS08655
   MetaNetX MNXR83225

99. Lysophospholipase L2 (2-acylglycerophosphotidate, n-C18:1), EC 3.1.1.5
   2-octadec-11-enoyl-sn-glycerol 3-phosphate + Water => Glycerol 3-phosphate + 2 proton + octadecenoate (n-C18:1)  (cytosol)
   Genes: HMPREF0262_RS08655
   MetaNetX MNXR69352

100. Lysophospholipase L2 (2-acylglycerophosphoethanolamine, n-C12:0), EC 3.1.1.5
   2-Acyl-sn-glycero-3-phosphoethanolamine (n-C12:0) + Water => laurate + sn-Glycero-3-phosphoethanolamine + proton  (cytosol)
   Genes: HMPREF0262_RS08655
   MetaNetX MNXR94217

101. Lysophospholipase L2 (2-acylglycerophosphoethanolamine, n-C14:0), EC 3.1.1.5
   2-Acyl-sn-glycero-3-phosphoethanolamine (n-C14:0) + Water => sn-Glycero-3-phosphoethanolamine + proton + tetradecanoate (n-C14:0)  (cytosol)
   Genes: HMPREF0262_RS08655
   MetaNetX MNXR3312

102. Lysophospholipase L2 (2-acylglycerophosphoethanolamine, n-C14:1), EC 3.1.1.5
   2-Acyl-sn-glycero-3-phosphoethanolamine (n-C14:1) + Water => sn-Glycero-3-phosphoethanolamine + proton + tetradecenoate (n-C14:1)  (cytosol)
   Genes: HMPREF0262_RS08655
   MetaNetX MNXR94218

103. Lysophospholipase L2 (2-acylglycerophosphoethanolamine, n-C16:0), EC 3.1.1.5
   2-Acyl-sn-glycero-3-phosphoethanolamine (n-C16:0) + Water => sn-Glycero-3-phosphoethanolamine + proton + Hexadecanoate (n-C16:0)  (cytosol)
   Genes: HMPREF0262_RS08655
   MetaNetX MNXR69370

104. Lysophospholipase L2 (2-acylglycerophosphoethanolamine, n-C16:1), EC 3.1.1.5
   2-Acyl-sn-glycero-3-phosphoethanolamine (n-C16:1) + Water => sn-Glycero-3-phosphoethanolamine + proton + Hexadecenoate (n-C16:1)  (cytosol)
   Genes: HMPREF0262_RS08655
   MetaNetX MNXR94219

105. Lysophospholipase L2 (2-acylglycerophosphoethanolamine, n-C18:0), EC 3.1.1.5
   2-Acyl-sn-glycero-3-phosphoethanolamine (n-C18:0) + Water => sn-Glycero-3-phosphoethanolamine + proton + octadecanoate (n-C18:0)  (cytosol)
   Genes: HMPREF0262_RS08655
   MetaNetX MNXR69371

106. Lysophospholipase L2 (2-acylglycerophosphoethanolamine, n-C18:1), EC 3.1.1.5
   2-Acyl-sn-glycero-3-phosphoethanolamine (n-C18:1) + Water => sn-Glycero-3-phosphoethanolamine + proton + octadecenoate (n-C18:1)  (cytosol)
   Genes: HMPREF0262_RS08655
   MetaNetX MNXR94220

107. Lysophospholipase L2 (2-acylglycerophosphoglycerol, n-C12:0), EC 3.1.1.5
   2-Acyl-sn-glycero-3-phosphoglycerol (n-C12:0) + Water => laurate + Glycerophosphoglycerol + proton  (cytosol)
   Genes: HMPREF0262_RS08655
   MetaNetX MNXR94221

108. Lysophospholipase L2 (2-acylglycerophosphoglycerol, n-C14:0), EC 3.1.1.5
   2-Acyl-sn-glycero-3-phosphoglycerol (n-C14:0) + Water => Glycerophosphoglycerol + proton + tetradecanoate (n-C14:0)  (cytosol)
   Genes: HMPREF0262_RS08655
   MetaNetX MNXR94222

109. Lysophospholipase L2 (2-acylglycerophosphoglycerol, n-C14:1), EC 3.1.1.5
   2-Acyl-sn-glycero-3-phosphoglycerol (n-C14:1) + Water => Glycerophosphoglycerol + proton + tetradecenoate (n-C14:1)  (cytosol)
   Genes: HMPREF0262_RS08655
   MetaNetX MNXR94223

110. Lysophospholipase L2 (2-acylglycerophosphoglycerol, n-C16:0), EC 3.1.1.5
   2-Acyl-sn-glycero-3-phosphoglycerol (n-C16:0) + Water => Glycerophosphoglycerol + proton + Hexadecanoate (n-C16:0)  (cytosol)
   Genes: HMPREF0262_RS08655
   MetaNetX MNXR94224

111. Lysophospholipase L2 (2-acylglycerophosphoglycerol, n-C16:1), EC 3.1.1.5
   2-Acyl-sn-glycero-3-phosphoglycerol (n-C16:1) + Water => Glycerophosphoglycerol + proton + Hexadecenoate (n-C16:1)  (cytosol)
   Genes: HMPREF0262_RS08655
   MetaNetX MNXR94225

112. Lysophospholipase L2 (2-acylglycerophosphoglycerol, n-C18:0), EC 3.1.1.5
   2-Acyl-sn-glycero-3-phosphoglycerol (n-C18:0) + Water => Glycerophosphoglycerol + proton + octadecanoate (n-C18:0)  (cytosol)
   Genes: HMPREF0262_RS08655
   MetaNetX MNXR94226

113. Lysophospholipase L2 (2-acylglycerophosphoglycerol, n-C18:1), EC 3.1.1.5
   2-Acyl-sn-glycero-3-phosphoglycerol (n-C18:1) + Water => Glycerophosphoglycerol + proton + octadecenoate (n-C18:1)  (cytosol)
   Genes: HMPREF0262_RS08655
   MetaNetX MNXR94227

114. Malonyl-ACP synthase
   Acetoacetyl-ACP + Carbon dioxide + Coenzyme A => Acetyl-CoA + proton + Malonyl-[acyl-carrier protein]  (cytosol)
   Genes: HMPREF0262_RS12945 or HMPREF0262_RS14445
   MetaNetX MNXR3153

Genes: HMPREF0262_RS08975, HMPREF0262_RS12575, HMPREF0262_RS03460, HMPREF0262_RS11170, HMPREF0262_RS03000, HMPREF0262_RS03465, HMPREF0262_RS07385, HMPREF0262_RS12255, HMPREF0262_RS02430, HMPREF0262_RS00565, HMPREF0262_RS08655, HMPREF0262_RS12945, HMPREF0262_RS14445, HMPREF0262_RS08535, HMPREF0262_RS11095

Subsystem: Glycerophospholipid metabolism